Pathway: Biosynthesis of nucleotide sugars - Blochmannia endosymbiont of Camponotus (Colobopsis) obliquus 757
KEGG pathway ben01250
Organism: Blochmannia endosymbiont of Camponotus (Colobopsis) obliquus 757 (Prokaryotes > Bacteria > Enterobacteria > Blochmanniella)
Derived from the reference map by orthology, which does not show that the pathway is active here.
Class: Pathway map

UDP-MurNAc biosynthesis, Fru-6P => UDP-MurNAc (module M00995, partly present):
1. D-Fructose 6-phosphate => D-Glucosamine 6-phosphate. Reaction R00768. No gene is listed for this step.
2. D-Glucosamine 6-phosphate => alpha-D-Glucosamine 1-phosphate. alpha-D-Glucosamine 1-phosphate <=> D-Glucosamine 6-phosphate (R02060, EC 5.4.2.10). Catalysed by phosphoglucosamine mutase: glmM (BOBLI757_099).
3. alpha-D-Glucosamine 1-phosphate => N-Acetyl-alpha-D-glucosamine 1-phosphate. Acetyl-CoA + alpha-D-Glucosamine 1-phosphate <=> CoA + N-Acetyl-alpha-D-glucosamine 1-phosphate (R05332, EC 2.3.1.157). Catalysed by bifunctional UDP-N-acetylglucosamine pyrophosphorylase / glucosamine-1-phosphate N-acetyltransferase: glmU (BOBLI757_010).
4. N-Acetyl-alpha-D-glucosamine 1-phosphate => UDP-N-acetyl-alpha-D-glucosamine. UTP + N-Acetyl-alpha-D-glucosamine 1-phosphate <=> Diphosphate + UDP-N-acetyl-alpha-D-glucosamine (R00416, EC 2.7.7.23). Catalysed by bifunctional UDP-N-acetylglucosamine pyrophosphorylase / glucosamine-1-phosphate N-acetyltransferase: glmU.
5. UDP-N-acetyl-alpha-D-glucosamine => UDP-N-acetyl-3-(1-carboxyvinyl)-D-glucosamine. Phosphoenolpyruvate + UDP-N-acetyl-alpha-D-glucosamine <=> UDP-N-acetyl-3-(1-carboxyvinyl)-D-glucosamine + Orthophosphate (R00660, EC 2.5.1.7). Catalysed by UDP-N-acetylglucosamine 1-carboxyvinyltransferase: murA (BOBLI757_045).
6. UDP-N-acetyl-3-(1-carboxyvinyl)-D-glucosamine => UDP-N-acetylmuramate. UDP-N-acetylmuramate + NAD+ <=> UDP-N-acetyl-3-(1-carboxyvinyl)-D-glucosamine + NADH + H+ (R03191, EC 1.3.1.98). Catalysed by UDP-N-acetylmuramate dehydrogenase: murB (BOBLI757_184). Alternatively: UDP-N-acetylmuramate + NADP+ <=> UDP-N-acetyl-3-(1-carboxyvinyl)-D-glucosamine + NADPH + H+ (R03192, EC 1.3.1.98). Catalysed by UDP-N-acetylmuramate dehydrogenase: murB.

ADP-LDmanHep biosynthesis, sedoheptulose-7P => ADP-LDmanHep (module M00064, partly present):
1. Sedoheptulose 7-phosphate <=> D-glycero-beta-D-manno-Heptose 7-phosphate (R05645, EC 5.3.1.28). Catalysed by D-sedoheptulose 7-phosphate isomerase: gmhA (BOBLI757_228).
2. D-glycero-beta-D-manno-Heptose 7-phosphate => D-glycero-beta-D-manno-Heptose 1,7-bisphosphate. Reaction R05646. No gene is listed for this step.
3. D-glycero-beta-D-manno-Heptose 1,7-bisphosphate => D-glycero-beta-D-manno-Heptose 1-phosphate. Reaction R05647. No gene is listed for this step.
4. D-glycero-beta-D-manno-Heptose 1-phosphate => ADP-D-glycero-beta-D-manno-heptose. ATP + D-glycero-beta-D-manno-Heptose 1-phosphate <=> Diphosphate + ADP-D-glycero-beta-D-manno-heptose (R05644, EC 2.7.7.70). Catalysed by D-glycero-beta-D-manno-heptose 1-phosphate adenylyltransferase: BOBLI757_065.
5. ADP-D-glycero-beta-D-manno-heptose <=> ADP-L-glycero-beta-D-manno-heptose (R05176, EC 5.1.3.20). Catalysed by ADP-L-glycero-D-manno-heptose 6-epimerase: hldD (BOBLI757_617).

CMP-KDO biosynthesis, ribulose-5P => CMP-KDO (module M00063, partly present):
1. D-Ribulose 5-phosphate => D-Arabinose 5-phosphate. Reaction R01530. No gene is listed for this step.
2. D-Arabinose 5-phosphate => 3-Deoxy-D-manno-octulosonate 8-phosphate. 3-Deoxy-D-manno-octulosonate 8-phosphate + Orthophosphate <=> Phosphoenolpyruvate + D-Arabinose 5-phosphate + H2O (R03254, EC 2.5.1.55). Catalysed by 2-dehydro-3-deoxyphosphooctonate aldolase (KDO 8-P synthase): kdsA (BOBLI757_355).
3. 3-Deoxy-D-manno-octulosonate 8-phosphate => 3-Deoxy-D-manno-octulosonate. Reaction R03350. No gene is listed for this step.
4. 3-Deoxy-D-manno-octulosonate => CMP-3-deoxy-D-manno-octulosonate. CTP + 3-Deoxy-D-manno-octulosonate <=> Diphosphate + CMP-3-deoxy-D-manno-octulosonate (R03351, EC 2.7.7.38). Catalysed by 3-deoxy-manno-octulosonate cytidylyltransferase (CMP-KDO synthetase): kdsB (BOBLI757_379).

UDP-Glc biosynthesis, Glc => UDP-Glc (module M00549, partly present):
1. alpha-D-Glucose => alpha-D-Glucose 6-phosphate. Reaction R01786 or R02189. No gene is listed for this step.
2. alpha-D-Glucose 6-phosphate => D-Glucose 1-phosphate. D-Glucose 1-phosphate <=> alpha-D-Glucose 6-phosphate (R00959, EC 5.4.2.2). Catalysed by phosphoglucomutase: pgm (BOBLI757_331).
3. D-Glucose 1-phosphate => UDP-glucose. UTP + D-Glucose 1-phosphate <=> Diphosphate + UDP-glucose (R00289, EC 2.7.7.9). Catalysed by UTP--glucose-1-phosphate uridylyltransferase: galU (BOBLI757_439).

Further reactions:
Sedoheptulose 7-phosphate <=> D-glycero-alpha-D-manno-Heptose 7-phosphate (R09769, EC 5.3.1.28). Catalysed by D-sedoheptulose 7-phosphate isomerase: gmhA.
